Pathway: Riboflavin metabolism - Helicobacter pylori F32
KEGG pathway heq00740
Organism: Helicobacter pylori F32 (Prokaryotes > Bacteria > Campylobacterota > Helicobacter)
The steps and any description are KEGG's general ones. This genome's genes are matched to them by orthology.
Class: Metabolism > Metabolism of cofactors and vitamins

[Riboflavin biosynthesis, plants and bacteria, GTP => riboflavin/FMN/FAD (module M00125, partly present)]
1. GTP => 2,5-Diamino-6-(5-phospho-D-ribosylamino)pyrimidin-4(3H)-one. GTP + 4 H2O <=> Formate + 2,5-Diamino-6-(5-phospho-D-ribosylamino)pyrimidin-4(3H)-one + 2 Orthophosphate (R00425, EC 3.5.4.25). Catalysed by GTP cyclohydrolase II: ribA (HPF32_0769); 3,4-dihydroxy 2-butanone 4-phosphate synthase / GTP cyclohydrolase II: ribBA (HPF32_0771).
2. 2,5-Diamino-6-(5-phospho-D-ribosylamino)pyrimidin-4(3H)-one => 5-Amino-6-(5'-phosphoribosylamino)uracil. 2,5-Diamino-6-(5-phospho-D-ribosylamino)pyrimidin-4(3H)-one + H2O <=> 5-Amino-6-(5'-phosphoribosylamino)uracil + Ammonia (R03459, EC 3.5.4.26). Catalysed by diaminohydroxyphosphoribosylaminopyrimidine deaminase / 5-amino-6-(5-phosphoribosylamino)uracil reductase: ribD (HPF32_1394).
3. 5-Amino-6-(5'-phosphoribosylamino)uracil => 5-Amino-6-(5'-phospho-D-ribitylamino)uracil. 5-Amino-6-(5'-phospho-D-ribitylamino)uracil + NADP+ <=> 5-Amino-6-(5'-phosphoribosylamino)uracil + NADPH + H+ (R03458, EC 1.1.1.193). Catalysed by diaminohydroxyphosphoribosylaminopyrimidine deaminase / 5-amino-6-(5-phosphoribosylamino)uracil reductase: ribD.
4. 5-Amino-6-(5'-phospho-D-ribitylamino)uracil => 5-Amino-6-(1-D-ribitylamino)uracil. Reaction R07280. No gene is listed for this step.
5. New starting compound: D-Ribulose 5-phosphate => L-3,4-Dihydroxybutan-2-one 4-phosphate. D-Ribulose 5-phosphate <=> L-3,4-Dihydroxybutan-2-one 4-phosphate + Formate (R07281, EC 4.1.99.12). Catalysed by 3,4-dihydroxy 2-butanone 4-phosphate synthase / GTP cyclohydrolase II: ribBA.
6. 5-Amino-6-(1-D-ribitylamino)uracil + L-3,4-Dihydroxybutan-2-one 4-phosphate => 6,7-Dimethyl-8-(D-ribityl)lumazine. 5-Amino-6-(1-D-ribitylamino)uracil + L-3,4-Dihydroxybutan-2-one 4-phosphate <=> 6,7-Dimethyl-8-(D-ribityl)lumazine + 2 H2O + Orthophosphate (R04457, EC 2.5.1.78). Catalysed by 6,7-dimethyl-8-ribityllumazine synthase: ribH (HPF32_0002).
7. 6,7-Dimethyl-8-(D-ribityl)lumazine => Riboflavin. 2 6,7-Dimethyl-8-(D-ribityl)lumazine <=> Riboflavin + 5-Amino-6-(1-D-ribitylamino)uracil (R00066, EC 2.5.1.9). Catalysed by riboflavin synthase: ribC (HPF32_1480).
8. Riboflavin => FMN. ATP + Riboflavin <=> ADP + FMN (R00549, EC 2.7.1.26). Catalysed by riboflavin kinase / FMN adenylyltransferase: ribF (HPF32_0946).
9. FMN => FAD. ATP + FMN <=> Diphosphate + FAD (R00161, EC 2.7.7.2). Catalysed by riboflavin kinase / FMN adenylyltransferase: ribF.

[Further reactions]
* Dimethylallyl phosphate + Reduced FMN => Prenylated FMNH2. Dimethylallyl phosphate + Reduced FMN <=> Prenylated FMNH2 + Orthophosphate (R11225, EC 2.5.1.129). Catalysed by flavin prenyltransferase: ubiD (HPF32_1363).
* Prenol => Dimethylallyl phosphate. Prenol + ATP <=> Dimethylallyl phosphate + ADP (R12897, EC 2.7.1.-). Catalysed by hydroxyethylthiazole kinase: thiM (HPF32_0812).
